B_fragilis_enterotoxigenic (behzadk/ParaGEM): Glycine, serine, alanine, and threonine metabolism
Organism: an organism or community that the file does not name
3 reactions and 3 genes.
The model file names no subsystems; reactions are grouped by the subsystem or pathway that their identifiers have in BiGG, VMH, KEGG or MetaCyc, so a group may be only a fragment of its pathway.

- L-2-Amino-3-oxobutanoate + Coenzyme A => Acetyl-CoA + Glycine in the cytosol. Glycine C acetyltransferase  irreversible (EC 2.3.1.37), encoded by ATCC43860_00621.
- L-Allo-threonine => Acetaldehyde + Glycine in the cytosol. L-allo-Threonine Aldolase (EC 4.1.2.5), encoded by ATCC43860_02776 or ATCC43860_03813.
- L-Threonine => Acetaldehyde + Glycine in the cytosol. Threonine aldolase (EC 4.1.2.5), encoded by ATCC43860_02776 or ATCC43860_03813.

Genes: ATCC43860_00621, ATCC43860_02776, ATCC43860_03813